One subsystem of blankName (saracardoso/Metabolic_Models), a genome-scale metabolic model of Homo sapiens: 4 reactions and 2 genes.

reaction | equation | compartment | EC | gene rule | PMID
Protoporphyrinogen Oxidase, Mitochondrial | 3 O2 + 2 protoporphyrinogen IX -> 6 H2O + 2 protoporphyrin | mitochondria | 1.3.3.4 | PPOX | 8771201 Closed in the default model.
Ferrochelatase, Mitochondrial | Fe2+ + protoporphyrin -> 2 H+ + heme | mitochondria | 4.99.1.1 | FECH | 7983009
Protoporphyrinogen Oxidase (Aerobic) | 1.5 O2 + protoporphyrinogen IX -> 3 H2O + protoporphyrin | cytosol | - | - | 21749716
Ferrochelatase, Cytosol | Fe2+ + protoporphyrin -> 2 H+ + heme | cytosol | - | - | 21749716

Genes: FECH, PPOX

Subsystem: Heme synthesis